Riboflavin metabolism in Campylobacter jejuni
Subsystem of 2572075.3 (emmamglass/Bacterial_Pathogens_GENRE_Database), a genome-scale metabolic model of Campylobacter jejuni. It holds 9 reactions and 7 genes.
The model file names no subsystems; reactions are grouped by the subsystem or pathway that their identifiers have in BiGG, VMH, KEGG or MetaCyc, so a group may be only a fragment of its pathway.
The model names genes by KEGG entries, such as cje:Cj0572. These are probably homologs, not this organism's own genes.

reaction | equation | compartment | EC | gene rule | PMID
3,4-Dihydroxy-2-butanone 4-phosphate synthase | D-Ribulose5-phosphate -> 3-4-dihydroxy-2-butanone4-phosphate + Formate + H+ | cytosol | 4.1.99.12 | cje:Cj0572 | -
5-amino-6-(D-ribitylamino)uracil butanedionetransferase | 4--1-D-Ribitylamino-5-aminouracil + 3-4-dihydroxy-2-butanone4-phosphate -> 2 H2O + Phosphate + H+ + 6-7-Dimethyl-8--1-D-ribityllumazine | cytosol | 2.5.1.78 | cje:Cj0383c | -
6,7-Dimethyl-8-(1-D-ribityl)lumazine:6,7-dimethyl-8-(1-D-ribityl) | 2 6-7-Dimethyl-8--1-D-ribityllumazine + H+ -> Riboflavin + 4--1-D-Ribitylamino-5-aminouracil | cytosol | 2.5.1.9 | cjz:M635_01780 | -
ATP:riboflavin 5'-phosphotransferase | ATP + Riboflavin <-> ADP + FMN | cytosol | 2.7.1.26 | sbr:SY1_23010 or cje:Cj0589 | -
ATP:FMN adenylyltransferase | ATP + FMN -> PPi + FAD | cytosol | 2.7.7.2 | sbr:SY1_23010 or cje:Cj0589 | -
GTP 7,8-8,9-dihydrolase (diphosphate-forming) | 3 H2O + GTP -> 2,5-Diamino-6-(5'-phosphoribosylamino)-4-pyrimidineone + PPi + Formate + 3 H+ | cytosol | 3.5.4.25 | cje:Cj0572 or cjj:CJJ81176_1014 | -
2,5-Diamino-6-hydroxy-4-(5-phosphoribosylamino)-pyrimidine 2-aminohydrolase | H2O + H+ + 2,5-Diamino-6-(5'-phosphoribosylamino)-4-pyrimidineone -> 5-Amino-6--5-phosphoribosylaminouracil + NH3 | cytosol | 3.5.4.26 | cjy:QZ67_01752 | -
5-Amino-6-(5-Phosphoribitylamino)Uracil:Nadp+ 1'-Oxidoreductase | 5-Amino-6--5-phosphoribitylaminouracil + NADP <-> NADPH + H+ + 5-Amino-6--5-phosphoribosylaminouracil | cytosol | 1.1.1.193 | cjy:QZ67_01752 | -
5-amino-6-(5-phosphoribitylamino)uracil phosphatase | H2O + 5-Amino-6--5-phosphoribitylaminouracil -> Phosphate + 4--1-D-Ribitylamino-5-aminouracil | cytosol | 3.1.3.-, 3.1.3.104 | - | -

Genes: cjz:M635_01780, sbr:SY1_23010, cje:Cj0589, cje:Cj0572, cjj:CJJ81176_1014, cje:Cj0383c, cjy:QZ67_01752